One subsystem of KBase model GCF_000196495.1, a genome-scale metabolic model of Aliivibrio salmonicida LFI1238: 56 reactions and 40 genes.
The model file names no subsystems; reactions are grouped by the subsystem or pathway that their identifiers have in BiGG, VMH, KEGG or MetaCyc, so a group may be only a fragment of its pathway.

reaction | equation | compartment | EC | gene rule | PMID
guanosine-3',5'-bis(diphosphate) 3'-diphosphohydrolase | H2O + Guanosine 3',5'-bis(diphosphate) => PPi + GDP | cytosol | 3.1.7.2 | VSAL_RS13160 and VSAL_RS01330 | -
ATP:AMP phosphotransferase | ATP + AMP + H+ <=> 2 ADP | cytosol | 2.7.4.3 | VSAL_RS04575 | -
1-(5-Phospho-D-ribosyl)-5-amino-4-imidazolecarboxylate carboxy-lyase | H+ + 5'-Phosphoribosyl-4-carboxy-5-aminoimidazole => CO2 + AIR | cytosol | 4.1.1.21 | (VSAL_RS00515 and VSAL_RS08455 and VSAL_RS00520) or (VSAL_RS00515 and VSAL_RS08455) or VSAL_RS00520 | -
2-(Formamido)-N1-(5-phosphoribosyl)acetamidine cyclo-ligase (ADP-forming) | ATP + 5'-Phosphoribosylformylglycinamidine <=> ADP + Phosphate + H+ + AIR | cytosol | 6.3.3.1 | VSAL_RS12500 | -
2'-Deoxyguanosine 5'-monophosphate phosphohydrolase | H2O + dGMP => Phosphate + Deoxyguanosine | cytosol | 3.1.3.5 | VSAL_RS04490 and VSAL_RS18445 | -
Deoxyguanosine:orthophosphate ribosyltransferase | Phosphate + Deoxyguanosine <=> Guanine + deoxyribose-1-phosphate | cytosol | 2.4.2.1, 2.4.2.4 | VSAL_RS18480 | -
guanosine:phosphate alpha-D-ribosyltransferase | Phosphate + Guanosine <=> Guanine + Ribose 1-phosphate | cytosol | 2.4.2.1, 2.4.2.15 | VSAL_RS18480 | -
GMP:diphosphate 5-phospho-alpha-D-ribosyltransferase | PRPP + Guanine => PPi + H+ + GMP | cytosol | 2.4.2.22, 2.4.2.7, 2.4.2.8 | VSAL_RS13730 or VSAL_RS05375 | -
inosine-5'-phosphate:NADP+ oxidoreductase (aminating) | NADPH + 2 H+ + GMP => NADP + NH3 + IMP | cytosol | 1.6.6.8, 1.7.1.7 | VSAL_RS18700 | -
IMP:L-aspartate ligase (GDP-forming) | GTP + L-Aspartate + IMP => Phosphate + GDP + 2 H+ + Adenylosuccinate | cytosol | 6.3.4.4 | VSAL_RS14520 and VSAL_RS06495 | -
N6-(1,2-dicarboxyethyl)AMP AMP-lyase (fumarate-forming) | Adenylosuccinate <=> AMP + Fumarate | cytosol | 4.3.2.2 | VSAL_RS11525 | -
1-(5'-Phosphoribosyl)-5-amino-4-(N-succinocarboxamide)-imidazole AMP-lyase | SAICAR <=> H+ + Fumarate + AICAR | cytosol | 4.3.2.2 | VSAL_RS11525 | -
10-Formyltetrahydrofolate:5'-phosphoribosyl-5-amino-4-imidazolecarboxamide formyltransferase | 10-Formyltetrahydrofolate + AICAR <=> Tetrahydrofolate + FAICAR | cytosol | 2.1.2.3 | VSAL_RS14920 | -
10-Formyltetrahydrofolate:5'-phosphoribosylglycinamide formyltransferase | 10-Formyltetrahydrofolate + GAR <=> H+ + Tetrahydrofolate + N-Formyl-GAR | cytosol | 2.1.2.2 | VSAL_RS12505 | -
5'-Phosphoribosylformylglycinamide:L-glutamine amido-ligase (ADP-forming) | H2O + ATP + L-Glutamine + N-Formyl-GAR => ADP + Phosphate + L-Glutamate + H+ + 5'-Phosphoribosylformylglycinamidine | cytosol | 6.3.5.3 | VSAL_RS04190 | -
IMP 1,2-hydrolase (decyclizing) | H2O + IMP <=> FAICAR | cytosol | 2.1.2.3, 3.5.4.10 | VSAL_RS14920 | -
Inosine 5'-monophosphate phosphohydrolase | H2O + IMP => Phosphate + Inosine | cytosol | 3.1.3.5, 3.1.3.99 | VSAL_RS04490 and VSAL_RS18445 | -
inosine:phosphate alpha-D-ribosyltransferase | Phosphate + Inosine <=> HYXN + Ribose 1-phosphate | cytosol | 2.4.2.1, 2.4.2.15 | VSAL_RS18480 | -
IMP:diphosphate phospho-D-ribosyltransferase | PRPP + HYXN => PPi + H+ + IMP | cytosol | 2.4.2.8 | VSAL_RS13730 | -
IMP:NAD+ oxidoreductase | H2O + NAD + IMP <=> NADH + H+ + XMP | cytosol | 1.1.1.205 | VSAL_RS04125 | -
Xanthosine 5'-phosphate phosphohydrolase | H2O + XMP => Phosphate + Xanthosine | cytosol | 3.1.3.5 | VSAL_RS04490 and VSAL_RS18445 | -
Xanthosine:orthophosphate ribosyltransferase | Phosphate + Xanthosine <=> XAN + Ribose 1-phosphate | cytosol | 2.4.2.-, 2.4.2.1 | VSAL_RS18480 | -
XMP:pyrophosphate phosphoribosyltransferase | PRPP + XAN => PPi + H+ + XMP | cytosol | 2.4.2.22, 2.4.2.8 | VSAL_RS13730 or VSAL_RS05375 | -
Xanthosine-5'-phosphate:L-glutamine amido-ligase (AMP-forming) | H2O + ATP + L-Glutamine + XMP => PPi + AMP + L-Glutamate + 3 H+ + GMP | cytosol | 6.3.5.2 | - | -
Guanosine 5'-monophosphate phosphohydrolase | H2O + GMP => Phosphate + Guanosine | cytosol | 3.1.3.5 | VSAL_RS04490 and VSAL_RS18445 | -
ATP:guanosine 5'-phosphotransferase | ATP + Guanosine <=> ADP + H+ + GMP | cytosol | 2.7.1.73 | VSAL_RS18695 and VSAL_RS09715 | -
ATP:GMP phosphotransferase | ATP + H+ + GMP <=> ADP + GDP | cytosol | 2.7.4.8 | VSAL_RS01320 | -
Adenosine:phosphate alpha-D-ribosyltransferase | Phosphate + Adenosine <=> Adenine + Ribose 1-phosphate | cytosol | 2.4.2.1 | VSAL_RS18480 | -
AMP:diphosphate phospho-D-ribosyltransferase | PRPP + Adenine => PPi + AMP + H+ | cytosol | 2.4.2.7, 2.4.2.8 | VSAL_RS05940 | -
Deoxyadenosine:orthophosphate ribosyltransferase | Phosphate + Deoxyadenosine <=> Adenine + deoxyribose-1-phosphate | cytosol | 2.4.2.1 | VSAL_RS18480 | -
Deoxyinosine:orthophosphate ribosyltransferase | Phosphate + Deoxyinosine <=> HYXN + deoxyribose-1-phosphate | cytosol | 2.4.2.1, 2.4.2.4 | VSAL_RS18480 | -
ATP:inosine 5'-phosphotransferase | ATP + Inosine <=> ADP + H+ + IMP | cytosol | 2.7.1.73 | VSAL_RS18695 and VSAL_RS09715 | -
2'-Deoxyguanosine 5'-triphosphate:oxydized-thioredoxin 2'-oxidoreductase | GTP + trdrd => H2O + dGTP + trdox | cytosol | 1.17.4.2 | VSAL_RS20125 | -
ATP:dGDP phosphotransferase | ATP + dGDP <=> ADP + dGTP | cytosol | 2.7.4.6 | VSAL_RS04065 | -
rxn04457 | 5-Hydroxy-2-oxo-4-ureido-2,5-dihydro-1H-imidazole-5-carboxylate => CO2 + (R)-Allantoin | cytosol | - | - | -
5-phosphoribosylamine:diphosphate phospho-alpha-D-ribosyltransferase (glutamate-amidating) | H2O + L-Glutamine + PRPP => PPi + L-Glutamate + H+ + 5-Phosphoribosylamine | cytosol | 2.4.2.14 | VSAL_RS05920 | -
5-Phospho-D-ribosylamine:glycine ligase (ADP-forming) | ATP + Glycine + 5-Phosphoribosylamine => ADP + Phosphate + H+ + GAR | cytosol | 6.3.4.13 | VSAL_RS14925 | -
ATP:GDP phosphotransferase | ATP + GDP <=> ADP + GTP | cytosol | 2.7.4.6 | VSAL_RS04065 | -
Adenosine 5'-monophosphate phosphohydrolase | H2O + AMP => Phosphate + Adenosine | cytosol | 3.1.3.5 | VSAL_RS04490 and VSAL_RS18445 | -
P1,P4-bis(5'-adenosyl)-tetraphosphate nucleotidebisphosphohydrolase | H2O + AppppA => 2 ADP | cytosol | 3.6.1.41 | VSAL_RS02115 | -
ATP:(d)GMP phosphotransferase | ATP + H+ + dGMP <=> ADP + dGDP | cytosol | 2.7.4.12, 2.7.4.8 | VSAL_RS01320 | -
1-(5-Phosphoribosyl)-5-amino-4-carboxyimidazole:L-aspartate ligase (ADP-forming) | ATP + L-Aspartate + 5'-Phosphoribosyl-4-carboxy-5-aminoimidazole => ADP + Phosphate + H+ + SAICAR | cytosol | 6.3.2.6 | VSAL_RS08980 | -
ATP:IDP phosphotransferase | ATP + IDP <=> ADP + ITP | cytosol | 2.7.4.6 | VSAL_RS04065 | -
ADPribose ribophosphohydrolase | H2O + ADPribose => AMP + 2 H+ + ribose-5-phosphate | cytosol | 3.6.1.-, 3.6.1.13, 3.6.1.21 | VSAL_RS14010 | -
2'-Deoxyadenosine 5'-diphosphate:oxidized-thioredoxin 2'-oxidoreductase | ADP + trdrd => H2O + dADP + trdox | cytosol | 1.17.4.1 | VSAL_RS09355 or VSAL_RS09350 | -
ATP:dAMP phosphotransferase | ATP + H+ + dAMP <=> ADP + dADP | cytosol | 2.7.4.11, 2.7.4.3 | VSAL_RS04575 | -
ATP:dADP phosphotransferase | ATP + dADP <=> ADP + dATP | cytosol | 2.7.4.6 | VSAL_RS04065 | -
ATP:sulfate adenylyltransferase | ATP + Sulfate <=> PPi + APS | cytosol | 2.7.7.4 | VSAL_RS02380 or VSAL_RS02385 | -
ATP:adenylylsulfate 3'-phosphotransferase | ATP + APS <=> ADP + 3-phosphoadenylylsulfate + H+ | cytosol | 2.7.1.25 | VSAL_RS02395 | -
ATP:GTP 3'-diphosphotransferase | ATP + GTP <=> AMP + 2 H+ + Guanosine 5'-triphosphate,3'-diphosphate | cytosol | 2.7.6.5 | VSAL_RS13160 or VSAL_RS01330 | -
ATP diphosphate-lyase (cyclizing; 3',5'-cyclic-AMP-forming) | ATP => PPi + H+ + cAMP | cytosol | 4.6.1.1 | (VSAL_RS14040 and VSAL_RS01375 and VSAL_RS00230) or (VSAL_RS14040 and VSAL_RS01375 and VSAL_RS00230) | -
2',3'-Cyclic AMP 3'-nucleotidohydrolase | H2O + 2',3'-Cyclic AMP => H+ + 3'-AMP | cytosol | 3.1.4.16 | VSAL_RS02375 | -
2',3'-Cyclic GMP 3'-nucleotidohydrolase | H2O + 2',3'-Cyclic GMP => H+ + Gp | cytosol | 3.1.4.16 | VSAL_RS02375 | -
2'-Deoxyadenosine 5'-monophosphate phosphohydrolase | H2O + dAMP => Phosphate + Deoxyadenosine | cytosol | 3.1.3.5 | VSAL_RS04490 and VSAL_RS18445 | -
2'-Deoxyguanosine 5'-diphosphate:oxidized-thioredoxin 2'-oxidoreductase | GDP + trdrd => H2O + dGDP + trdox | cytosol | 1.17.4.1 | VSAL_RS09355 or VSAL_RS09350 | -
2'-Deoxyadenosine 5'-triphosphate:oxydized-thioredoxin 2'-oxidoreductase | ATP + trdrd => H2O + dATP + trdox | cytosol | 1.17.4.2 | VSAL_RS20125 | -

Subsystem: Purine metabolism